Organism: Rattus norvegicus
Category: Metabolite Pathway / Metabolic
Propagated by homology from SMP0025056

Reactions among these elements:
1. Dihydroxyacetone phosphate + NADH => Glycerol 3-phosphate + NAD; catalysed by Glycerol-3-phosphate dehydrogenase [NAD(+)], cytoplasmic
2. Docosadienoyl-CoA + Glycerol 3-phosphate => Coenzyme A + LysoPA(22:2(13Z,16Z)/0:0); catalysed by Glycerol-3-phosphate acyltransferase (Gpat2)
3. LysoPA(22:2(13Z,16Z)/0:0) + cis-Vaccenoyl-CoA => Coenzyme A + PA(22:2(13Z,16Z)/18:1(11Z)); catalysed by 1-Acyl-sn-glycerol-3-phosphate acyltransferase
4. PA(22:2(13Z,16Z)/18:1(11Z)) + Water => DG(22:2(13Z,16Z)/18:1(11Z)/0:0) + Phosphate; catalysed by Phosphatidate phosphatase
5. DG(22:2(13Z,16Z)/18:1(11Z)/0:0) + Docosadienoyl-CoA => TG(22:2(13Z,16Z)/18:1(11Z)/22:2(13Z,16Z)) + Coenzyme A; catalysed by Diacylglycerol O-acyltransferase

Proteins:
Glycerol-3-phosphate dehydrogenase [NAD(+)], cytoplasmic (Gpd1, Q5I0F4)

Metabolites:
cis-Vaccenoyl-CoA; Coenzyme A; DG(22:2(13Z,16Z)/18:1(11Z)/0:0); Dihydroxyacetone phosphate; Docosadienoyl-CoA; Glycerol 3-phosphate; Hydrogen Ion; LysoPA(22:2(13Z,16Z)/0:0); NAD; NADH; PA(22:2(13Z,16Z)/18:1(11Z)); Phosphate; TG(22:2(13Z,16Z)/18:1(11Z)/22:2(13Z,16Z)); Water

Summary:
A triglyceride (TG, triacylglycerol, TAG, or triacylglyceride) is an ester derived from glycerol and three fatty acids. Triglycerides are the main constituents of body fat in humans and other animals, as well as vegetable fat. They are also present in the blood to enable the bidirectional transference of adipose fat and blood glucose from the liver, and are a major component of human skin oils. (Wikipedia) De novo biosynthesis of triglycerides is also known as the phosphatidic acid pathway, and it is mainly associated with the liver and adipose tissue. All membrane-localized enzymes are coloured dark green in the image. First, dihydroxyacetone phosphate (or glycerone phosphate) from glycolysis is used by the cytosolic enzyme glycerol-3-phosphate dehydrogenase [NAD(+)] to synthesize sn-glycerol 3-phosphate. Second, the mitochondrial outer membrane enzyme glycerol-3-phosphate acyltransferase esterifies an acyl-group to the sn-1 position of sn-glycerol 3-phosphate to form 1-acyl-sn-glycerol 3-phosphate (lysophosphatidic acid or LPA). The next three steps are localized to the endoplasmic reticulum membrane. The enzyme 1-acyl-sn-glycerol-3-phosphate acyltransferase converts LPA into phosphatidic acid (1,2-diacyl-sn-glycerol 3-phosphate) by esterifying an acyl-group to the sn-2 position of the glycerol backbone. Next, magnesium-dependent phosphatidate phosphatase catalyzes the conversion of phosphatidic acid into diacylglycerol. Last, the enzyme diacylglycerol O-acyltransferase synthesizes triacylglycerol from diacylglycerol and a fatty acyl-CoA.

References:
PMID 15057822, PMID 22673903

Pathway: De Novo Triacylglycerol Biosynthesis TG(22:2(13Z,16Z)/18:1(11Z)/22:2(13Z,16Z)) (SMP0173604)